One subsystem of EMBL GEMs Cellulosimicrobium cellulans JZ5, a genome-scale metabolic model of Cellulosimicrobium cellulans JZ5: 4 reactions and 2 genes.
The model file names no subsystems; reactions are grouped by the subsystem or pathway that their identifiers have in BiGG, VMH, KEGG or MetaCyc, so a group may be only a fragment of its pathway.

1. Alpha-glucuronidase, de-branching xylan
   H2O + Xylan (4 backbone units, 1 glcur side chain) ⇌ D-Glucuronate + Xylotetraose  (cytosol)

2. Exo-xylosidase
   3 H2O + Xylotetraose ⇌ 4 D-Xylose  (cytosol)
   Genes: WP_069387067.1 or WP_083259952.1

3. Exo-xylosidase
   2 H2O + Xylotriose ⇌ 3 D-Xylose  (cytosol)
   Genes: WP_069387067.1 or WP_083259952.1

4. Exo-xylosidase
   H2O + Xylobiose ⇌ 2 D-Xylose  (cytosol)
   Genes: WP_069387067.1 or WP_083259952.1

Subsystem: Xylan Metabolism